Steroid biosynthesis in Saccharomyces cerevisiae S288C
Subsystem of Model Exported from COBRA Toolbox (hongzhonglu/yeast_GEM_multi_omics_analysis), a genome-scale metabolic model of Saccharomyces cerevisiae S288C. It holds 27 reactions and 14 genes.

reaction | equation | compartment | EC | gene rule | PMID
r_0126: acyl-CoA:sterol acyltransferase (oleoyl-CoA:episterol), ER membrane | oleoyl-CoA + episterol <=> CoA + episteryl oleate | cytoplasm | - | ARE1 | -
r_0127: acyl-CoA:sterol acyltransferase (oleoyl-CoA:ergosterol), ER membrane | oleoyl-CoA + ergosterol => CoA + ergosteryl oleate | cytoplasm | - | ARE1 or ARE2 | -
r_0128: acyl-CoA:sterol acyltransferase (oleoyl-CoA:fecosterol), ER membrane | oleoyl-CoA + fecosterol <=> CoA + fecosteryl oleate | cytoplasm | - | ARE1 | -
r_0129: acyl-CoA:sterol acyltransferase (oleoyl-CoA:lanosterol), ER membrane | oleoyl-CoA + lanosterol => CoA + lanosteryl oleate | cytoplasm | - | ARE1 | -
r_0130: acyl-CoA:sterol acyltransferase (oleoyl-CoA:zymosterol), ER membrane | oleoyl-CoA + zymosterol <=> CoA + zymosteryl oleate | cytoplasm | - | ARE1 | -
r_0131: acyl-CoA:sterol acyltransferase (palmitoleoyl-CoA:episterol), ER membrane | palmitoleoyl-CoA(4-) + episterol <=> CoA + episteryl palmitoleate | cytoplasm | - | ARE1 | -
r_0132: acyl-CoA:sterol acyltransferase (palmitoleoyl-CoA:ergosterol), ER membrane | palmitoleoyl-CoA(4-) + ergosterol <=> CoA + ergosteryl palmitoleate | cytoplasm | - | ARE1 or ARE2 | -
r_0133: acyl-CoA:sterol acyltransferase (palmitoleoyl-CoA:fecosterol), ER membrane | palmitoleoyl-CoA(4-) + fecosterol <=> CoA + fecosteryl palmitoleate | cytoplasm | - | ARE1 | -
r_0134: acyl-CoA:sterol acyltransferase (palmitoleoyl-CoA:lanosterol), ER membrane | palmitoleoyl-CoA(4-) + lanosterol <=> CoA + lanosteryl palmitoleate | cytoplasm | - | ARE1 | -
r_0135: acyl-CoA:sterol acyltransferase (palmitoleoyl-CoA:zymosterol), ER membrane | palmitoleoyl-CoA(4-) + zymosterol <=> CoA + zymosteryl palmitoleate | cytoplasm | - | ARE1 | -
r_0243: C-8 sterol isomerase | fecosterol => episterol | cytoplasm | - | ERG2 | -
r_0242: C-5 sterol desaturase | episterol + H+ + NADPH + oxygen => ergosta-5,7,24(28)-trien-3beta-ol + 2 H2O + NADP(+) | cytoplasm | - | ERG3 | -
r_0234: C-3 sterol dehydrogenase | NADP(+) + zymosterol intermediate 1c => CO2 + NADPH + zymosterol intermediate 2 | cytoplasm | - | ERG26 | -
r_0237: C-3 sterol keto reductase (zymosterol) | H+ + NADPH + zymosterol intermediate 2 => NADP(+) + zymosterol | cytoplasm | - | ERG27 | -
r_1682: cholestenol delta-isomerase, lumped reaction | oxygen + S-adenosyl-L-methionine + zymosterol => ergosta-5,7,22,24(28)-tetraen-3beta-ol + H+ + 2 H2O + S-adenosyl-L-homocysteine | cytoplasm | - | - | -
r_0244: C-s24 sterol reductase | ergosta-5,7,22,24(28)-tetraen-3beta-ol + H+ + NADPH => ergosterol + NADP(+) | cytoplasm | - | ERG4 | -
r_0698: lanosterol synthase | (S)-2,3-epoxysqualene => lanosterol | cytoplasm | - | ERG7 | -
r_0317: cytochrome P450 lanosterol 14-alpha-demethylase (NADP) | 2 H+ + lanosterol + 3 NADPH + 3 oxygen => 4,4-dimethyl-5alpha-cholesta-8,14,24-trien-3beta-ol + formate + 4 H2O + 3 NADP(+) | cytoplasm | - | ERG11 and NCP1 | -
r_0231: C-14 sterol reductase | 4,4-dimethyl-5alpha-cholesta-8,14,24-trien-3beta-ol + H+ + NADPH => 14-demethyllanosterol + NADP(+) | cytoplasm | - | ERG24 | -
r_0241: C-4 sterol methyl oxidase (4,4-dimethylzymosterol) | 14-demethyllanosterol + 5 H+ + 3 oxygen + 6 Ferrocytochrome b5 => 4beta-methylzymosterol-4alpha-carboxylic acid + 4 H2O + 6 Ferricytochrome b5 | cytoplasm | - | ERG25 | -
r_0235: C-3 sterol dehydrogenase (4-methylzymosterol) | 4beta-methylzymosterol-4alpha-carboxylic acid + NAD => 3-dehydro-4-methylzymosterol + CO2 + NADH | cytoplasm | - | ERG26 | -
r_0236: C-3 sterol keto reductase (4-methylzymosterol) | 3-dehydro-4-methylzymosterol + H+ + NADPH => 4alpha-methylzymosterol + NADP(+) | cytoplasm | - | ERG27 | -
r_0238: C-4 methyl sterol oxidase | 4alpha-methylzymosterol + H+ + NADPH + oxygen => H2O + NADP(+) + zymosterol intermediate 1a | cytoplasm | - | ERG25 | -
r_0239: C-4 methyl sterol oxidase | H+ + NADPH + oxygen + zymosterol intermediate 1a => 2 H2O + NADP(+) + zymosterol intermediate 1b | cytoplasm | - | ERG25 | -
r_0240: C-4 methyl sterol oxidase | NADPH + oxygen + zymosterol intermediate 1b => H2O + NADP(+) + zymosterol intermediate 1c | cytoplasm | - | ERG25 | -
r_1011: squalene epoxidase (NADP) | H+ + NADPH + oxygen + squalene => (S)-2,3-epoxysqualene + H2O + NADP(+) | cytoplasm | - | ERG1 | -
r_1012: squalene synthase | 2 farnesyl diphosphate + H+ + NADPH => 2 diphosphate + NADP(+) + squalene | cytoplasm | - | ERG9 | -

Genes: ARE1, ARE2, ERG24, ERG26, ERG27, ERG25, ERG3, ERG2, ERG4, ERG11, NCP1, ERG7, ERG1, ERG9